Cardiolipin Biosynthesis CL(8:0/10:0/23:0/a-25:0) (SMP0667401)

Organism: Rattus norvegicus
Category: Metabolite Pathway / Metabolic
Propagated by homology from SMP0226489

Summary:
Cardiolipin (CL) is an important component of the inner mitochondrial membrane where it constitutes about 20% of the total lipid composition. It is essential for the optimal function of numerous enzymes that are involved in mitochondrial energy metabolism (Wikipedia). Cardiolipin biosynthesis occurs mainly in the mitochondria, but there also exists an alternative synthesis route for CDP-diacylglycerol that takes place in the endoplasmic reticulum. This second route may supplement this pathway. All membrane-localized enzymes are coloured dark green in the image. First, dihydroxyacetone phosphate (or glycerone phosphate) from glycolysis is used by the cytosolic enzyme glycerol-3-phosphate dehydrogenase [NAD(+)] to synthesize sn-glycerol 3-phosphate. Second, the mitochondrial outer membrane enzyme glycerol-3-phosphate acyltransferase esterifies an acyl-group to the sn-1 position of sn-glycerol 3-phosphate to form 1-acyl-sn-glycerol 3-phosphate (lysophosphatidic acid or LPA). Third, the enzyme 1-acyl-sn-glycerol-3-phosphate acyltransferase converts LPA into phosphatidic acid (PA or 1,2-diacyl-sn-glycerol 3-phosphate) by esterifying an acyl-group to the sn-2 position of the glycerol backbone. PA is then transferred to the inner mitochondrial membrane to continue cardiolipin synthesis. Fourth, magnesium-dependent phosphatidate cytidylyltransferase catalyzes the conversion of PA into CDP-diacylglycerol. Fifth, CDP-diacylglycerol--glycerol-3-phosphate 3-phosphatidyltransferase synthesizes phosphatidylglycerophosphate (PGP). Sixth, phosphatidylglycerophosphatase and protein-tyrosine phosphatase dephosphorylates PGP to form phosphatidylglycerol (PG). Last, cardiolipin synthase catalyzes the synthesis of cardiolipin by transferring a phosphatidyl group from a second CDP-diacylglycerol to PG. It requires a divalent metal cation cofactor.

References:
PMID 15057822, PMID 22673903, PMID 15489334, PMID 15632090